Path2Models BMID000000141133: Sesquiterpenoid and triterpenoid biosynthesis
Organism: Nitrosococcus halophilus (strain Nc4)
5 reactions and 4 genes.
The model assigns no subsystems; reactions are grouped by the KEGG pathway of their KEGG reaction, so a group may be only a fragment of its pathway. Arrows are two-way because the pipeline did not curate directions.

- 2 Farnesyl diphosphate <-> diphosphate(3-) + presqualene diphosphate in the intracellular. farnesyl-diphosphate:farnesyl-diphosphate farnesyltransferase (EC 2.5.1.-, 2.5.1.103, 2.5.1.21, 2.5.1.96), encoded by Nhal_1310 or MetaCyc_GHH2_1334_MONOMER.
- H(+) + presqualene diphosphate + NADPH <-> diphosphate(3-) + squalene + NADP(+) in the intracellular. presqualene-diphosphate diphosphate-lyase (reducing, squalene-forming) (EC 1.3.1.-, 1.3.1.96, 2.5.1.21), encoded by Nhal_1310 or MetaCyc_GHH2_1334_MONOMER.
- H(+) + squalene + dioxygen + NADPH <-> (S)-2,3-epoxysqualene + H2O + NADP(+) in the intracellular. squalene,NADPH:oxygen oxidoreductase (2,3-epoxidizing) (EC 1.14.13.132, 1.14.99.7), no gene assigned.
- squalene <-> hop-22(29)-ene in the intracellular. squalene mutase (cyclizing) (EC 5.4.99.17), encoded by Nhal_1309 or MetaCyc_GHH2_1333_MONOMER.
- H2O + squalene <-> hopan-22-ol in the intracellular. squalene mutase (cyclizing) (EC 4.2.1.129, 5.4.99.17), encoded by Nhal_1309.